One subsystem of Lactobacillus casei UW1 (Tjmoutinho/Lactobacillus), a genome-scale metabolic model of Lacticaseibacillus casei UW1: 21 reactions and 23 genes.
The model file names no subsystems; reactions are grouped by the subsystem or pathway that their identifiers have in BiGG, VMH, KEGG or MetaCyc, so a group may be only a fragment of its pathway.

1. ATP:L-aspartate 4-phosphotransferase, EC 2.7.2.4
   ATP + L-Aspartate <-> ADP + 4-Phospho-L-aspartate  (cytosol)
   Genes: 1051660_._3_._peg_._2198 or 1051660_._3_._peg_._72

2. L-Aspartate-4-semialdehyde:NADP+ oxidoreductase (phosphorylating), EC 1.2.1.11
   NADPH + H+ + 4-Phospho-L-aspartate -> NADP + Phosphate + L-Aspartate4-semialdehyde  (cytosol)
   Genes: 1051660_._3_._peg_._74 or 1051660_._3_._peg_._74

3. L-Homoserine:NAD+ oxidoreductase, EC 1.1.1.3
   NAD + L-Homoserine <-> NADH + H+ + L-Aspartate4-semialdehyde  (cytosol)
   Genes: 1051660_._3_._peg_._2197 or 1051660_._3_._peg_._2197

4. L-Homoserine:NADP+ oxidoreductase, EC 1.1.1.3
   NADP + L-Homoserine <-> NADPH + H+ + L-Aspartate4-semialdehyde  (cytosol)
   Genes: 1051660_._3_._peg_._2197 or 1051660_._3_._peg_._2197

5. ATP:(R)-glycerate 3-phosphotransferase, EC 2.7.1.31
   ATP + Glycerate <-> ADP + H+ + 3-Phosphoglycerate  (cytosol)
   Genes: 1051660_._3_._peg_._561

6. 3-Phospho-D-glycerate:NAD+ 2-oxidoreductase, EC 1.1.1.95
   NAD + 3-Phosphoglycerate <-> NADH + H+ + 3-Phosphonooxypyruvate  (cytosol)
   Genes: 1051660_._3_._peg_._1502 or 1051660_._3_._peg_._2995

7. D-Glycerate:NADP+ 2-oxidoreductase, EC 1.1.1.79, 1.1.1.81
   NADP + Glycerate <-> NADPH + H+ + Hydroxypyruvate  (cytosol)
   Genes: 1051660_._3_._peg_._176 or 1051660_._3_._peg_._176

8. D-Glycerate:NAD+ 2-oxidoreductase, EC 1.1.1.26, 1.1.1.29, 1.1.1.81
   NAD + Glycerate <-> NADH + H+ + Hydroxypyruvate  (cytosol)
   Genes: 1051660_._3_._peg_._176 or 1051660_._3_._peg_._176 or 1051660_._3_._peg_._176

9. ATP:L-homoserine O-phosphotransferase, EC 2.7.1.39
   ATP + L-Homoserine <-> ADP + H+ + O-Phospho-L-homoserine  (cytosol)
   Genes: 1051660_._3_._peg_._2195

10. O-phospho-L-homoserine phosphate-lyase (adding water;L-threonine-forming), EC 4.2.3.1, 4.2.99.2
   H2O + O-Phospho-L-homoserine -> Phosphate + L-Threonine  (cytosol)
   Genes: 1051660_._3_._peg_._2196

11. L-threonine ammonia-lyase (2-oxobutanoate-forming), EC 4.3.1.19
   L-Threonine -> NH3 + 2-Oxobutyrate  (cytosol)
   Genes: 1051660_._3_._peg_._2224

12. rxn12191, EC 1.1.1.-, 1.1.1.1
   NADP + Choline <-> NADPH + H+ + Betaine aldehyde  (cytosol)
   Genes: 1051660_._3_._peg_._2280 or 1051660_._3_._peg_._739

13. choline dehydrogenase, EC 1.1.1.1
   NAD + Choline <-> NADH + H+ + Betaine aldehyde  (cytosol)
   Genes: 1051660_._3_._peg_._2280 or 1051660_._3_._peg_._739

14. L-cystathionine cysteine-lyase (deaminating; 2-oxobutanoate-forming), EC 4.4.1.1
   H2O + Cystathionine -> NH3 + L-Cysteine + 2-Oxobutyrate  (cytosol)
   Genes: 1051660_._3_._peg_._538

15. S-Adenosyl-L-methionine:glycine N-methyltransferase, EC 2.1.1.156, 2.1.1.162, 2.1.1.20
   S-Adenosyl-homocysteine + H+ + Sarcosine -> S-Adenosyl-L-methionine + Glycine  (cytosol)

16. 5,10-Methylenetetrahydrofolate:glycine hydroxymethyltransferase, EC 2.1.2.1
   H2O + Glycine + 5-10-Methylenetetrahydrofolate <-> L-Serine + Tetrahydrofolate  (cytosol)
   Genes: 1051660_._3_._peg_._1167

17. L-serine ammonia-lyase, EC 4.2.1.13, 4.3.1.17, 4.3.1.19
   L-Serine -> NH3 + Pyruvate  (cytosol)
   Genes: 1051660_._3_._peg_._1208 and 1051660_._3_._peg_._1209

18. L-serine hydro-lyase [adding 1-C-(indol-3-yl)glycerol 3-phosphate; L-tryptophan and glyceraldehyde-3-phosphate-forming], EC 4.2.1.20
   L-Serine + Indoleglycerol phosphate -> H2O + L-Tryptophan + Glyceraldehyde3-phosphate  (cytosol)
   Genes: 1051660_._3_._peg_._48 and 1051660_._3_._peg_._49

19. S-aminomethyldihydrolipoylprotein:(6S)-tetrahydrofolate aminomethyltransferase (ammonia-forming), EC 2.1.2.10
   Tetrahydrofolate + S-Aminomethyldihydrolipoylprotein -> NH3 + 5-10-Methylenetetrahydrofolate + Dihydrolipolprotein  (cytosol)
   Genes: 1051660_._3_._peg_._1183 or (1051660_._3_._peg_._1799 or 1051660_._3_._peg_._1800)

20. dihydrolipoylprotein:NAD+ oxidoreductase, EC 1.8.1.4
   NAD + Dihydrolipolprotein <-> NADH + H+ + Lipoylprotein  (cytosol)
   Genes: 1051660_._3_._peg_._1183 or 1051660_._3_._peg_._1183

21. L-Arginine:glycine amidinotransferase, EC 2.1.4.1
   Glycine + L-Arginine <-> Ornithine + Glycocyamine  (cytosol)
   Genes: 1051660_._3_._peg_._3007

Genes: 1051660_._3_._peg_._1208, 1051660_._3_._peg_._1209, 1051660_._3_._peg_._1183, 1051660_._3_._peg_._2198, 1051660_._3_._peg_._72, 1051660_._3_._peg_._561, 1051660_._3_._peg_._1167, 1051660_._3_._peg_._2197, 1051660_._3_._peg_._74, 1051660_._3_._peg_._2224, 1051660_._3_._peg_._176, 1051660_._3_._peg_._2195, 1051660_._3_._peg_._3007, 1051660_._3_._peg_._2280, 1051660_._3_._peg_._739, 1051660_._3_._peg_._2196, 1051660_._3_._peg_._1502, 1051660_._3_._peg_._2995, 1051660_._3_._peg_._1799, 1051660_._3_._peg_._1800, 1051660_._3_._peg_._538, 1051660_._3_._peg_._48, 1051660_._3_._peg_._49

Subsystem: Glycine, serine and threonine metabolism